One subsystem of Path2Models BMID000000141872, a genome-scale metabolic model of Burkholderia sp. YI23: 31 reactions and 36 genes.
The model assigns no subsystems; reactions are grouped by the KEGG pathway of their KEGG reaction, so a group may be only a fragment of its pathway. Arrows are two-way because the pipeline did not curate directions.

reaction | equation | compartment | EC | gene rule | PMID
L-serine hydro-lyase [adding 1-C-(indol-3-yl)glycerol 3-phosphate; L-tryptophan and glyceraldehyde-3-phosphate-forming] | H2O + D-glyceraldehyde 3-phosphate + L-tryptophan zwitterion ⇌ L-serine + (1S,2R)-1-C-(indol-3-yl)glycerol 3-phosphate(2-) | intracellular | 4.2.1.20 | BYI23_B011700 or BYI23_B011720 | -
(1S,2R)-1-C-(indol-3-yl)glycerol 3-phosphate D-glyceraldehyde-3-phosphate-lyase | indole + D-glyceraldehyde 3-phosphate ⇌ (1S,2R)-1-C-(indol-3-yl)glycerol 3-phosphate(2-) | intracellular | 4.1.2.8, 4.2.1.20 | BYI23_B011700 | -
1-(2-Carboxyphenylamino)-1-deoxy-D-ribulose-5-phosphate carboxy-lyase(cyclizing) | H(+) + 1-(2-carboxylatophenylamino)-1-deoxy-D-ribulose 5-phosphate(3-) ⇌ CO(2) + H2O + (1S,2R)-1-C-(indol-3-yl)glycerol 3-phosphate(2-) | intracellular | 4.1.1.48 | BYI23_A023160 | -
prephenate hydro-lyase (decarboxylating; phenylpyruvate-forming) | H(+) + prephenate ⇌ CO(2) + H2O + keto-phenylpyruvate | intracellular | 1.3.1.12, 4.2.1.51, 4.2.1.91 | BYI23_A026460 or BYI23_A019900 | -
L-arogenate hydro-lyase (decarboxylating; L-phenylalanine-forming) | H(+) + L-arogenate(1-) ⇌ CO(2) + H2O + L-phenylalanine | intracellular | 4.2.1.51, 4.2.1.91 | BYI23_A026460 or BYI23_A019900 | -
Prephenate:NAD+ oxidoreductase(decarboxylating) | prephenate + NAD(+) ⇌ NADH(2-) + CO(2) + 3-(4-hydroxyphenyl)pyruvate | intracellular | 1.3.1.12, 1.3.1.43, 1.3.1.52 | BYI23_A019890 | -
L-tyrosine:2-oxoglutarate aminotransferase | 2-oxoglutarate + L-tyrosine zwitterion ⇌ 3-(4-hydroxyphenyl)pyruvate + L-glutamate | intracellular | 2.6.1.1, 2.6.1.5, 2.6.1.57, 2.6.1.9 | BYI23_A002450 or BYI23_A023710 or BYI23_D004760 or BYI23_A009130 or BYI23_D002020 or BYI23_D013220 | -
Prephenate:NADP+ oxidoreductase(decarboxylating) | CO(2) + 3-(4-hydroxyphenyl)pyruvate + NADPH ⇌ NADP(+) + prephenate | intracellular | 1.3.1.13, 1.3.1.43 | BYI23_A019890 | -
Shikimate:NADP+ 3-oxidoreductase | H(+) + NADPH + 3-Dehydroshikimate ⇌ NADP(+) + shikimate | intracellular | 1.1.1.25, 1.1.1.282 | BYI23_A007640 or BYI23_A022340 or BYI23_B001530 or BYI23_B005540 or BYI23_B007050 or BYI23_C000880 or BYI23_C005060 or BYI23_C005590 or BYI23_C006550 | -
ATP:shikimate 3-phosphotransferase | H(+) + 3-phosphoshikimate + ADP ⇌ ATP + shikimate | intracellular | 2.7.1.71 | BYI23_A024030 | -
Shikimate:pyrroloquinoline-quinone 3-oxidoreductase | 3-Dehydroshikimate + pyrroloquinoline quinol(3-) ⇌ pyrroloquinoline quinone + shikimate | intracellular | 1.1.5.8, 1.1.99.25 | BYI23_A007640 or BYI23_A022340 or BYI23_B001530 or BYI23_B005540 or BYI23_B007050 or BYI23_C000880 or BYI23_C005060 or BYI23_C005590 or BYI23_C006550 | -
shikimate:NAD+ 3-oxidoreductase | H(+) + NADH(2-) + 3-Dehydroshikimate ⇌ shikimate + NAD(+) | intracellular | 1.1.1.-, 1.1.1.25, 1.1.1.282 | BYI23_A007640 or BYI23_A022340 or BYI23_B001530 or BYI23_B005540 or BYI23_B007050 or BYI23_C000880 or BYI23_C005060 or BYI23_C005590 or BYI23_C006550 | -
L-phenylalanine:NAD+ oxidoreductase (deaminating) | H2O + NAD(+) + L-phenylalanine ⇌ H(+) + NADH(2-) + NH4(+) + keto-phenylpyruvate | intracellular | 1.4.1.20, 1.4.1.9 | BYI23_A002450 or BYI23_A009130 or BYI23_A023710 or BYI23_D002020 or BYI23_D004760 or BYI23_D013220 | -
chorismate pyruvate-lyase (amino-accepting; anthranilate-forming) | H(+) + anthranilate + H2O + pyruvate ⇌ NH4(+) + chorismate(2-) | intracellular | 4.1.3.27 | BYI23_A023130 or BYI23_A023140 | -
5-O-(1-Carboxyvinyl)-3-phosphoshikimate phosphate-lyase (chorismate-forming) | chorismate(2-) + phosphate ⇌ 5-O-(1-carboxylatovinyl)-3-phosphonatoshikimate | intracellular | 4.2.3.5 | BYI23_A009880 | -
Phosphoenolpyruvate:3-phosphoshikimate 5-O-(1-carboxyvinyl)-transferase | 3-phosphoshikimate + phosphoenolpyruvate ⇌ 5-O-(1-carboxylatovinyl)-3-phosphonatoshikimate + phosphate | intracellular | 2.5.1.19 | BYI23_A019880 or BYI23_D004740 | -
Chorismate pyruvate-lyase (amino-accepting) | H(+) + anthranilate + pyruvate + L-glutamate ⇌ chorismate(2-) + L-glutamine zwitterion | intracellular | 4.1.3.27 | BYI23_A023130 or BYI23_A023140 | -
Chorismate pyruvatemutase | chorismate(2-) ⇌ prephenate | intracellular | 5.4.99.5 | BYI23_A006720 or BYI23_A019900 | -
L-arogenate:2-oxoglutarate aminotransferase | oxaloacetate + L-arogenate(1-) ⇌ L-aspartate(1-) + prephenate | intracellular | 2.6.1.57, 2.6.1.78 | BYI23_A009130 or BYI23_D002020 or BYI23_D013220 | -
L-arogenate:2-oxoglutarate aminotransferase | 2-oxoglutarate + L-arogenate(1-) ⇌ prephenate + L-glutamate | intracellular | 2.6.1.79 | BYI23_A009130 or BYI23_D002020 or BYI23_D013220 | -
L-Phenylalanine:2-oxoglutarate aminotransferase | 2-oxoglutarate + L-phenylalanine ⇌ keto-phenylpyruvate + L-glutamate | intracellular | 2.6.1.1, 2.6.1.24, 2.6.1.42, 2.6.1.5, 2.6.1.57, 2.6.1.58, 2.6.1.60, 2.6.1.7, 2.6.1.9 | BYI23_A009130 or BYI23_D002020 or BYI23_D013220 or BYI23_A002450 or BYI23_A023710 or BYI23_D004760 | -
L-Phenylalanine:oxygen oxidoreductase (deaminating) | H2O + dioxygen + L-phenylalanine ⇌ NH4(+) + keto-phenylpyruvate + hydrogen peroxide | intracellular | 1.4.3.2 | BYI23_A002450 or BYI23_A009130 or BYI23_A023710 or BYI23_D002020 or BYI23_D004760 or BYI23_D013220 | -
L-Tyrosine:oxygen oxidoreductase (deaminating) | H(+) + H2O + dioxygen + L-tyrosine zwitterion ⇌ H(+) + NH4(+) + 3-(4-hydroxyphenyl)pyruvate + hydrogen peroxide | intracellular | 1.4.3.2 | BYI23_A002450 or BYI23_A009130 or BYI23_A023710 or BYI23_D002020 or BYI23_D004760 or BYI23_D013220 | -
L-tyrosine:pyruvate aminotransferase | pyruvate + L-tyrosine zwitterion ⇌ 3-(4-hydroxyphenyl)pyruvate + L-alanine zwitterion | intracellular | 2.6.1.58 | BYI23_A002450 or BYI23_A009130 or BYI23_A023710 or BYI23_D002020 or BYI23_D004760 or BYI23_D013220 | -
L-phenylalanine:pyruvate aminotransferase | pyruvate + L-phenylalanine ⇌ keto-phenylpyruvate + L-alanine zwitterion | intracellular | 2.6.1.58 | BYI23_A002450 or BYI23_A009130 or BYI23_A023710 or BYI23_D002020 or BYI23_D004760 or BYI23_D013220 | -
L-serine hydro-lyase (adding indole; L-tryptophan-forming) | H2O + L-tryptophan zwitterion ⇌ indole + L-serine | intracellular | 4.2.1.122, 4.2.1.20 | BYI23_B011720 or BYI23_B011700 | -
Phosphoenolpyruvate:D-erythrose-4-phosphate C-(1-carboxyvinyl)transferase (phosphate hydrolysing, 2-carboxy-2-oxoethyl-forming) | H2O + D-erythrose 4-phosphate(2-) + phosphoenolpyruvate ⇌ 7-phospho-2-dehydro-3-deoxy-D-arabino-heptonate + phosphate | intracellular | 2.5.1.54, 4.1.2.15 | BYI23_A003740 or BYI23_D008910 | -
2-Dehydro-3-deoxy-D-arabino-heptonate 7-phosphate phosphate-lyase (cyclyzing) | (-)-3-dehydroquinate + phosphate ⇌ 7-phospho-2-dehydro-3-deoxy-D-arabino-heptonate | intracellular | 4.2.3.4, 4.6.1.3 | BYI23_A024020 | -
N-(5-Phospho-D-ribosyl)anthranilate:pyrophosphate phosphoribosyl-transferase | anthranilate + 5-phosphoribosyl diphosphate ⇌ diphosphate(3-) + N-(5-phosphonato-beta-D-ribosyl)anthranilate | intracellular | 2.4.2.18 | BYI23_A023150 | -
N-(5-Phospho-beta-D-ribosyl)anthranilate ketol-isomerase | N-(5-phosphonato-beta-D-ribosyl)anthranilate ⇌ 1-(2-carboxylatophenylamino)-1-deoxy-D-ribulose 5-phosphate(3-) | intracellular | 5.3.1.24 | BYI23_B011730 | -
3-Dehydroquinate hydro-lyase | H2O + 3-Dehydroshikimate ⇌ (-)-3-dehydroquinate | intracellular | 4.2.1.10 | BYI23_C006560 or BYI23_D000640 or BYI23_D013200 | -

Genes: BYI23_B011700, BYI23_B011720, BYI23_A002450, BYI23_A023710, BYI23_D004760, BYI23_A009130, BYI23_D002020, BYI23_D013220, BYI23_A003740, BYI23_D008910, BYI23_A009880, BYI23_A023160, BYI23_B011730, BYI23_A023150, BYI23_A023130, BYI23_A023140, BYI23_A006720, BYI23_A019900, BYI23_A026460, BYI23_A019890, BYI23_A019880, BYI23_D004740, BYI23_A024030, BYI23_A007640, BYI23_A022340, BYI23_B001530, BYI23_B005540, BYI23_B007050, BYI23_C000880, BYI23_C005060, BYI23_C005590, BYI23_C006550, BYI23_C006560, BYI23_D000640, BYI23_D013200, BYI23_A024020

Subsystem: Phenylalanine, tyrosine and tryptophan biosynthesis